Cardiolipin Biosynthesis CL(16:0/16:0/18:3(6Z,9Z,12Z)/20:0) (SMP0080919, PW081935)

Organism: Arabidopsis thaliana
Category: Metabolite Pathway / Metabolic

Summary
Cardiolipin (CL) is an important component of the inner mitochondrial membrane, and it is essential for the optimal function of numerous enzymes that are involved in mitochondrial energy metabolism (Wikipedia). Cardiolipin biosynthesis occurs mainly in the mitochondria. All membrane-localized enzymes are coloured dark green in the image. First, dihydroxyacetone phosphate (or glycerone phosphate) from glycolysis is used by the chloroplastic enzyme glycerol-3-phosphate dehydrogenase [NAD(+)] to synthesize sn-glycerol 3-phosphate. Second, the mitochondrial enzyme glycerol-3-phosphate acyltransferase esterifies an acyl-group to the sn-1 position of sn-glycerol 3-phosphate to form 1-acyl-sn-glycerol 3-phosphate (lysophosphatidic acid or LPA). Third, the enzyme 1-acyl-sn-glycerol-3-phosphate acyltransferase converts LPA into phosphatidic acid (PA or 1,2-diacyl-sn-glycerol 3-phosphate) by esterifying an acyl-group to the sn-2 position of the glycerol backbone. PA is then transferred to the inner mitochondrial membrane to continue cardiolipin synthesis. Fourth, magnesium-dependent phosphatidate cytidylyltransferase catalyzes the conversion of PA into CDP-diacylglycerol. Fifth, CDP-diacylglycerol--glycerol-3-phosphate 3-phosphatidyltransferase synthesizes phosphatidylglycerophosphate (PGP). Sixth, phosphatidylglycerophosphatase and protein-tyrosine phosphatase dephosphorylates PGP to form phosphatidylglycerol (PG). Last, cardiolipin synthase catalyzes the synthesis of cardiolipin by transferring a phosphatidyl group from a second CDP-diacylglycerol to PG. It requires a divalent metal cation cofactor.

Proteins
Cardiolipin synthase (CMP-forming), mitochondrial (CLS, Q93YW7); Phosphatidate cytidylyltransferase 1 (CDS1, O04928); 1-acyl-sn-glycerol-3-phosphate acyltransferase 3 (LPAT3, Q9SYC8); Putative dual specificity protein phosphatase DSP8 (AT2G35680, Q9ZQP1); glycerol-3-phosphate acyltransferase 1 (GPAT1, Q9SHJ5); CDP-diacylglycerol--glycerol-3-phosphate 3-phosphatidyltransferase 1, chloroplastic (PGP1, O80952); Glycerol-3-phosphate dehydrogenase [NAD(+)] 1, chloroplastic (DHAPRD, Q9SCX9)

Metabolites
CDP-DG(16:0/16:0); CDP-DG(18:3(6Z,9Z,12Z)/20:0); CL(16:0/16:0/18:3(6Z,9Z,12Z)/20:0); Coenzyme A; Cytidine monophosphate; Cytidine triphosphate; Dihydroxyacetone phosphate; Glycerol 3-phosphate; Hydrogen Ion; LPA(16:0/0:0); NAD; NADH; PA(16:0/16:0); PG(16:0/16:0); PGP(16:0/16:0); Palmityl-CoA; Phosphate; Pyrophosphate; Water

Steps
1. NADH + Dihydroxyacetone phosphate + Hydrogen Ion => NAD + Glycerol 3-phosphate; enzyme: Glycerol-3-phosphate dehydrogenase [NAD(+)], chloroplastic (DHAPRD)
2. Palmityl-CoA + Glycerol 3-phosphate => Coenzyme A + LPA(16:0/0:0); enzyme: glycerol-3-phosphate acyltransferase 1 (GPAT1)
3. Palmityl-CoA + LPA(16:0/0:0) => Coenzyme A + PA(16:0/16:0); enzyme: 1-acyl-sn-glycerol-3-phosphate acyltransferase 3 (LPAT3)
4. Transport: PA(16:0/16:0) [Mitochondrial Outer Membrane] => PA(16:0/16:0) [Mitochondrial Inner Membrane]
5. Cytidine triphosphate + PA(16:0/16:0) => Pyrophosphate + CDP-DG(16:0/16:0); enzyme: Phosphatidate cytidylyltransferase 1 (CDS1); EC 2.7.7.41
6. Glycerol 3-phosphate + CDP-DG(16:0/16:0) => Cytidine monophosphate + PGP(16:0/16:0); enzyme: CDP-diacylglycerol--glycerol-3-phosphate 3-phosphatidyltransferase 1, chloroplastic (PGP1); EC 2.7.8.5
7. Water + PGP(16:0/16:0) => PG(16:0/16:0) + Phosphate; enzyme: Putative dual specificity protein phosphatase DSP8 (AT2G35680)
8. PG(16:0/16:0) + CDP-DG(18:3(6Z,9Z,12Z)/20:0) => Cytidine monophosphate + CL(16:0/16:0/18:3(6Z,9Z,12Z)/20:0); enzyme: Cardiolipin synthase (CMP-forming), mitochondrial (CLS)

Linked pathways
Glycolysis via Dihydroxyacetone phosphate

References
PMID 22409430, PMID 22303259, PMID 9628582, PMID 27862469, PMID 14593172, PMID 12897259, PMID 11130712, PMID 14993207, PMID 9085581, PMID 12068104, PMID 10617197